formaldehyde oxidation I in an organism or community that the file does not name
Subsystem of filtered-Reactions.tbl (DriesClose/Validation-PaRMMoSaHN), a genome-scale metabolic model of an organism or community that the file does not name. It holds 7 reactions and 3 genes.

1. D-glucose-6-phosphate aldose-ketose-isomerase (rxn00558_c0), EC 5.3.1.9
   D-glucose-6-phosphate ⇌ D-fructose-6-phosphate  (cytosol)
   Genes: OCPOBL_16605 or OCPOBL_20340

2. beta-D-Glucose 6-phosphate ketol-isomerase (rxn02380_c0), EC 5.3.1.9
   beta-D-Glucose 6-phosphate ⇌ D-fructose-6-phosphate  (cytosol)
   Genes: OCPOBL_16605 or OCPOBL_20340

3. D-glucose-6-phosphate:NADP+ 1-oxidoreductase (rxn00604_c0), EC 1.1.1.49
   NADP + D-glucose-6-phosphate ⇌ H+ + NADPH + 6-phospho-D-glucono-1-5-lactone  (cytosol)
   Genes: OCPOBL_14445

4. beta-D-Glucose-6-phosphate:NADP+ 1-oxoreductase (rxn01975_c0), EC 1.1.1.49
   NADP + beta-D-Glucose 6-phosphate ⇌ H+ + NADPH + 6-phospho-D-glucono-1-5-lactone  (cytosol)
   Genes: OCPOBL_14445

5. D-glucose-6-phosphate:NADP+ 1-oxidoreductase (rxn15072_c0), EC 1.1.1.49
   NADP + 6-O-phosphonato-alpha-D-glucopyranose ⇌ H+ + NADPH + 6-phospho-D-glucono-1-5-lactone  (cytosol)
   Genes: OCPOBL_14445

6. alpha-D-Glucose 6-phosphate ketol-isomerase (rxn01977_c0), EC 5.3.1.9
   D-glucose-6-phosphate ⇌ beta-D-Glucose 6-phosphate  (cytosol)
   Genes: OCPOBL_16605 or OCPOBL_20340

7. alpha-D-Glucose 6-phosphate ketol-isomerase (rxn15364_c0), EC 5.3.1.9
   6-O-phosphonato-alpha-D-glucopyranose ⇌ 6-O-phosphonato-beta-D-fructofuranose  (cytosol)
   Genes: OCPOBL_16605 or OCPOBL_20340